Methionine and cysteine metabolism in Pseudomonas putida KT2440
Subsystem of AGORA2 Pseudomonas putida KT2440, a genome-scale metabolic model of Pseudomonas putida KT2440, version 2.01. It holds 28 reactions and 35 genes.
Reactions are grouped by the subsystem they have in other AGORA2 strains.

1. O-Acetyl-L-homoserine acetate-lyase, EC 2.5.1.49
   O-Acetyl-L-homoserine + Reduced thioredoxin + thiosulfate(2-) ⇌ Acetate + H+ + L-homocysteine + Sulfite + Oxidized thioredoxin  (cytoplasm)
   Genes: PP_2549 or PP_2528 or PP_2001

2. cysteine synthase (Thiosulfate), EC 2.5.1.47
   O-Acetyl-L-serine + Reduced thioredoxin + thiosulfate(2-) ⇌ Acetate + L-cysteine + H+ + Sulfite + Oxidized thioredoxin  (cytoplasm)
   Genes: PP_4571 or PP_1113

3. Cysteine Desulfhydrase, EC 4.4.1.1
   L-cysteine + H2O → Hydrogen sulfide + Ammonium + Pyruvate  (cytoplasm)
   Genes: PP_4594 or PP_4348

4. O-acetylhomoserine (thiol)-lyase, EC 2.5.1.49
   O-Acetyl-L-homoserine + Hydrogen sulfide → Acetate + H+ + L-homocysteine  (cytoplasm)
   Genes: 160488.4.936.peg

5. Adenosylhomocysteinase, EC 3.3.1.1
   S-Adenosyl-L-homocysteine + H2O ⇌ Adenosine + L-homocysteine  (cytoplasm)
   Genes: PP_4976

6. Cystathionine Beta-Synthase, EC 4.2.1.22
   L-homocysteine + L-serine → L-cystathionine + H2O  (cytoplasm)
   Genes: 160488.4.1746_7.peg or 160488.4.4874_5.peg

7. Cystathionine G-Lyase, EC 4.4.1.1
   L-cystathionine + H2O → 2-Oxobutanoate + L-cysteine + Ammonium  (cytoplasm)
   Genes: PP_4594

8. Cysteine Transaminase, EC 2.6.1.1, 2.6.1.3
   2-Oxoglutarate + L-cysteine ⇌ L-glutamate + 3-mercaptopyruvate  (cytoplasm)

9. 2-keto-4-methylthiobutyrate transamination, EC 2.6.1.5, 2.6.1.57
   2-keto-4-methylthiobutyrate + L-glutamate → 2-Oxoglutarate + L-methionine  (cytoplasm)
   Genes: PP_0858

10. Methionine Adenosyltransferase, EC 2.5.1.6
   ATP + H2O + L-methionine → S-Adenosyl-L-methionine + phosphate + Diphosphate  (cytoplasm)
   Genes: PP_4967

11. Methyltransferase, EC 2.1.1.-
   5 Methyltetrahydropteroyltri L glutamate + S-Adenosyl-L-homocysteine + H+ ⇌ S-Adenosyl-L-methionine + Tetrahydropteroyltri L glutamate  (cytoplasm)
   Genes: PP_2698 or PP_4637

12. homocysteine S-methyltransferase, EC 2.1.1.10
   S-Adenosyl-L-methionine + L-homocysteine → S-Adenosyl-L-homocysteine + H+ + L-methionine  (cytoplasm)
   Genes: 160488.4.2942.peg or 160488.4.704.peg

13. S-adenosylhomocysteine nucleosidase reversible, EC 3.2.2.9
   S-Adenosyl-L-homocysteine + H2O ⇌ Adenine + S-Ribosyl-L-homocysteine  (cytoplasm)
   Genes: PP_3254 and PP_3254

14. L-methionine-S-oxide reductase, reversible, EC 1.8.4.13, 1.8.4.14
   L-Methionine Sulfoxide + Reduced thioredoxin ⇌ H2O + L-methionine + Oxidized thioredoxin  (cytoplasm)
   Genes: PP_0336

15. 3-Mercaptopyruvate Sulfurtransferase (sulfide-forming)
   3-mercaptopyruvate + Reduced thioredoxin → Hydrogen sulfide + Pyruvate + Oxidized thioredoxin  (cytoplasm)

16. cysteine synthase, EC 2.5.1.47
   O-Acetyl-L-serine + Hydrogen sulfide → Acetate + L-cysteine + H+  (cytoplasm)
   Genes: 160488.4.1746_7.peg or 160488.4.4874_5.peg

17. O-succinylhomoserine lyase reversible, EC 4.2.99.9
   L-cysteine + O-Succinyl-L-homoserine ⇌ L-cystathionine + H+ + Succinate  (cytoplasm)
   Genes: PP_0659

18. cystathionine b-lyase, EC 4.4.1.8
   L-cystathionine + H2O → L-homocysteine + Ammonium + Pyruvate  (cytoplasm)
   Genes: 160488.4.4622_18.peg

19. Homocysteine Methyltransferase, EC 2.1.1.10
   L-homocysteine + S-Methyl-L-methionine → H+ + 2 L-methionine  (cytoplasm)
   Genes: PP_0658 or PP_2776

20. Methionine Synthase, EC 2.1.1.13
   5-Methyltetrahydrofolate + L-homocysteine → H+ + L-methionine + 5,6,7,8-Tetrahydrofolate  (cytoplasm)
   Genes: 160488.4.2516.peg

21. 5 methyltetrahydropteroyltriglutamate homocysteine S methyltransferase, EC 2.1.1.14
   5 Methyltetrahydropteroyltri L glutamate + L-homocysteine → L-methionine + Tetrahydropteroyltri L glutamate  (cytoplasm)
   Genes: 160488.4.2861_18.peg or 160488.4.4945_18.peg

22. O-succinylhomoserine lyase (H2S), irreversible, EC 4.2.99.9
   Hydrogen sulfide + O-Succinyl-L-homoserine → H+ + L-homocysteine + Succinate  (cytoplasm)
   Genes: PP_2528 or PP_2001

23. Acireductone Dixoygenase 1 (Homo Sapiens)
   1,2-Dihydroxy-5-(Methylthio)Pent-1-En-3-One + O2 → 2-keto-4-methylthiobutyrate + Formate + H+  (cytoplasm)
   Genes: PP_1832

24. homoserine O-succinyltransferase, EC 2.3.1.46
   L-homoserine + Succinyl-CoA → CoA + O-Succinyl-L-homoserine  (cytoplasm)
   Genes: 160488.4.5440.peg

25. O-succinylhomoserine lyase (elimination)
   H2O + O-Succinyl-L-homoserine → 2-Oxobutanoate + H+ + Ammonium + Succinate  (cytoplasm)
   Genes: PP_0659

26. RE3009C
   Phosphoadenosine phosphosulfate + Reduced thioredoxin → 2 H+ + adenosine 3,5-bismonophosphate(4-) + Sulfite + Oxidized thioredoxin  (cytoplasm)
   Genes: PP_2328 and PP_2328

27. Serine acetyltransferase (EC 2.3.1.30)
   Acetyl-CoA + L-serine → O-Acetyl-L-serine + CoA  (cytoplasm)
   Genes: 160488.4.243_1.peg or 160488.4.414_1.peg or 160488.4.899_1.peg

28. L-Serine Ammonia-Lyase Ec:4.3.1.17
   L-serine → Ammonium + Pyruvate  (cytoplasm)
   Genes: (PP_0297 or PP_3144 or PP_0987) and (PP_0297 or PP_0987 or PP_3144)